One subsystem of AGORA2 Enterococcus faecalis B1505, a genome-scale metabolic model of Enterococcus faecalis B1505, version 2.01: 155 reactions and 21 genes.

- 14-methyl-hexa-decanoyl-ACP + CoA ⇌ acyl carrier protein + fa12coa,Anteiso-C17:0 CoA Anteisoheptadecanoyl-CoA in the cytosol. 14-methyl-hexa-decanoyl-ACP[acyl-carrier-protein] transferase (EC 2.3.1.180), encoded by S95_RS17225.
- 2-methylbutanoyl-CoA(4-) + acyl carrier protein ⇌ 2-methylbutanoyl-ACP,2-methylbutyryl-ACP + CoA in the cytosol. 2-methylbutanoyl-CoA[acyl-carrier-protein] transferase (EC 2.3.1.180), encoded by S95_RS17225.
- 12-methyl-tetra-decanoyl-ACP + CoA ⇌ acyl carrier protein + fa4coa,Anteiso-C15:0 CoA Anteisopentadecanoyl-CoA in the cytosol. 12-methyl-tetra-decanoyl-ACP[acyl-carrier-protein] transferase (EC 2.3.1.180), encoded by S95_RS17225.
- acyl carrier protein + isobutyryl-CoA(4-) ⇌ 2-methylpropionyl-ACP,isobutyryl-ACP + CoA in the cytosol. 2-methylpropionyl-CoA[acyl-carrier-protein] transferase (EC 2.3.1.180), encoded by S95_RS17225.
- 14-methyl-pentadecanoyl-ACP + CoA ⇌ acyl carrier protein + fa6coa,Iso-C16:0 CoA Isohexadecanoyl-CoA in the cytosol. 14-methyl-pentadecanoyl-ACP[acyl-carrier-protein] transferase (EC 2.3.1.180), encoded by S95_RS17225.
- 15-methyl-hexa-decanoyl-ACP + CoA ⇌ acyl carrier protein + fa11coa, Iso-C17:0 CoA Isoheptadecanoyl-CoA in the cytosol. 15-methyl-hexa-decanoyl-ACP[acyl-carrier-protein] transferase (EC 2.3.1.180), encoded by S95_RS17225.
- 13-methyl-tetra-decanoyl-ACP + CoA ⇌ acyl carrier protein + fa3coa,Iso-C15:0 CoA Isopentadecanoyl-CoA in the cytosol. 13-methyl-tetra-decanoyl-ACP[acyl-carrier-protein] transferase (EC 2.3.1.180), encoded by S95_RS17225.
- 12-methyl-tridecanoyl-ACP + CoA ⇌ acyl carrier protein + fa1coa,Iso-C14:0 CoA Isotetradecanoyl-CoA in the cytosol. 12-methyl-tridecanoyl-ACP[acyl-carrier-protein] transferase (EC 2.3.1.180), encoded by S95_RS17225.
- acyl carrier protein + Isovaleryl-CoA ⇌ 3-methylbutanoyl-ACP,isovaleryl-ACP + CoA in the cytosol. 3-methylbutanoyl-CoA[acyl-carrier-protein] transferase (EC 2.3.1.180), encoded by S95_RS17225.
- CoA + Palmitoyl-ACP (n-C16:0ACP) ⇌ acyl carrier protein + Palmitoyl-CoA (n-C16:0CoA) in the cytosol. hexadecanoyl-ACP[acyl-carrier-protein] transferase (EC 2.3.1.180), encoded by S95_RS17225.
- CoA + Octadecanoyl-ACP (n-C18:0ACP) ⇌ acyl carrier protein + Stearoyl-CoA (n-C18:0CoA) in the cytosol. stearyl-ACP[acyl-carrier-protein] transferase (EC 2.3.1.180), encoded by S95_RS17225.
- CoA + Myristoyl-ACP (n-C14:0ACP) ⇌ acyl carrier protein + Tetradecanoyl-CoA (n-C14:0CoA) in the cytosol. tetradecanoyl-ACP[acyl-carrier-protein] transferase (EC 2.3.1.180), encoded by S95_RS17225.
- 1-tetradecanoyl-sn-glycerol 3-phosphate + Tetradecanoyl-CoA (n-C14:0CoA) → CoA + 1,2-ditetradecanoyl-sn-glycerol 3-phosphate in the cytosol. myristoyl-1-acylglycerol-3-phosphate O-acyltransferase (EC 2.3.1.51), encoded by S95_RS16330.
- CTP + H+ + 1,2-ditetradecanoyl-sn-glycerol 3-phosphate → CDP-1,2-ditetradecanoylglycerol + Diphosphate in the cytosol. CDP-diacylglycerol synthetase (n-C14:0) (EC 2.7.7.41), encoded by S95_RS15580.
- CDP-1,2-ditetradecanoylglycerol + Glycerol 3-phosphate → CMP + H+ + Phosphatidylglycerophosphate (ditetradecanoyl, n-C14:0) in the cytosol. Phosphatidylglycerol synthase (n-C14:0) (EC 2.7.8.5), encoded by S95_RS18825.
- 1-octadecanoyl-sn-glycerol 3-phosphate + Stearoyl-CoA (n-C18:0CoA) → CoA + 1,2-dioctadecanoyl-sn-glycerol 3-phosphate in the cytosol. stearoyl-1-acylglycerol-3-phosphate O-acyltransferase (EC 2.3.1.51), encoded by S95_RS16330.
- CTP + H+ + 1,2-dioctadecanoyl-sn-glycerol 3-phosphate → CDP-1,2-dioctadecanoylglycerol + Diphosphate in the cytosol. CDP-diacylglycerol synthetase (n-C18:0) (EC 2.7.7.41), encoded by S95_RS15580.
- CDP-1,2-dioctadecanoylglycerol + Glycerol 3-phosphate → CMP + H+ + Phosphatidylglycerophosphate (dioctadecanoyl, n-C18:0) in the cytosol. Phosphatidylglycerol synthase (n-C18:0) (EC 2.7.8.5), encoded by S95_RS18825.
- H2O + Phosphatidylglycerophosphate (dioctadecanoyl, n-C18:0) → Phosphatidylglycerol (dioctadecanoyl, n-C18:0) + phosphate in the cytosol. phosphatidylglycerol phosphate phosphatase (n-C18:0) (EC 3.1.3.27), no gene assigned.
- 2 Phosphatidylglycerol (dioctadecanoyl, n-C18:0) ⇌ cardiolipin (tetraoctadecanoyl, n-C18:0) + Glycerol in the cytosol. stearoyl-cardiolipin synthase (EC 2.7.8.-), encoded by S95_RS07150 or S95_RS11925.
- 2 Phosphatidylglycerol (ditetradecanoyl, n-C14:0) ⇌ cardiolipin (tetratetradecanoyl, n-C14:0) + Glycerol in the cytosol. myristoyl-cardiolipin synthase (EC 2.7.8.-), encoded by S95_RS07150 or S95_RS11925.
- 2 Phosphatidylglycerol (dihexadecanoyl, n-C16:0) ⇌ cardiolipin (tetrahexadecanoyl, n-C16:0) + Glycerol in the cytosol. palmitoyl-cardiolipin synthase (EC 2.7.8.-), encoded by S95_RS07150 or S95_RS11925.
- 2 Phosphatidylglycerol (12-methyl-tetradecanoyl, anteiso-C15) ⇌ cardiolipin (12-methyl-tetradecanoyl, anteiso-C15) + Glycerol in the cytosol. anteisopentadecanoyl-cardiolipin synthase (EC 2.7.8.-), encoded by S95_RS11925 or S95_RS07150.
- 2 Phosphatidylglycerol (14-methyl-hexadecanoyl, anteiso-C17) ⇌ cardiolipin (14-methyl-hexadecanoyl, anteiso-C17) + Glycerol in the cytosol. anteisoheptadecanoyl-cardiolipin synthase (EC 2.7.8.-), encoded by S95_RS11925 or S95_RS07150.
- 2 Phosphatidylglycerol (12-methyltridecanoyl, iso-C14) ⇌ cardiolipin (12-methyl-tridecanoyl, iso-C14) + Glycerol in the cytosol. isotetradecanoyl-cardiolipin synthase (EC 2.7.8.-), encoded by S95_RS07150 or S95_RS11925.
- 2 Phosphatidylglycerol (13-methyltetradecanoyl, iso-C15) ⇌ cardiolipin (13-methyl-tetradecanoyl, iso-C15) + Glycerol in the cytosol. isopentadecanoyl-cardiolipin synthase (EC 2.7.8.-), encoded by S95_RS11925 or S95_RS07150.
- 2 Phosphatidylglycerol (14-methylpentadecanoyl, iso-C16) ⇌ cardiolipin (14-methyl-pentadecanoyl, iso-C16) + Glycerol in the cytosol. isohexadecanoyl-cardiolipin synthase (EC 2.7.8.-), encoded by S95_RS11925 or S95_RS07150.
- 2 Phosphatidylglycerol (15-methyl-hexadecanoyl, iso-C17) ⇌ cardiolipin (15-methyl-hexadecanoyl, iso-C17) + Glycerol in the cytosol. isoheptadecanoyl-cardiolipin synthase (EC 2.7.8.-), encoded by S95_RS07150 or S95_RS11925.
- Glycerol + NAD+ → glycerone + H+ + NADH in the cytosol. Glycerol dehydrogenase (EC 1.1.1.6), encoded by S95_RS10730 or S95_RS08385 or S95_RS18800.
- ATP + Glycerol → ADP + Glycerol 3-phosphate + H+ in the cytosol. Glycerol Kinase (EC 2.7.1.30), encoded by S95_RS13430.
- Dodecanoyl-ACP (n-C12:0ACP) + Glycerol 3-phosphate → 1-acyl-sn-glycerol 3-phosphate(2-) + acyl carrier protein in the cytosol. glycerol-3-phosphate acyltransferase (C12:0) (EC 2.3.1.15), encoded by S95_RS18665 and S95_RS12080.
- 1-acyl-sn-glycerol 3-phosphate(2-) + Dodecanoyl-ACP (n-C12:0ACP) → acyl carrier protein + 1,2-didodecanoyl-sn-glycerol 3-phosphate in the cytosol. 1-tetradecanoyl-sn-glycerol 3-phosphate O-acyltransferase (n-C12:0) (EC 2.3.1.51), encoded by S95_RS16330.
- CTP + H+ + 1,2-didodecanoyl-sn-glycerol 3-phosphate → CDP-1,2-didodecanoylglycerol + Diphosphate in the cytosol. CDP-diacylglycerol synthetase (n-C12:0) (EC 2.7.7.41), encoded by S95_RS15580.
- CDP-1,2-didodecanoylglycerol + Glycerol 3-phosphate → CMP + H+ + Phosphatidylglycerophosphate (didodecanoyl, n-C12:0) in the cytosol. Phosphatidylglycerol synthase (n-C12:0) (EC 2.7.8.5), encoded by S95_RS18825.
- 1-acyl-sn-glycerol 3-phosphate(2-) + H2O → laurate + Glycerol 3-phosphate + H+ in the cytosol. Lysophospholipase L1 (2-acylglycerophosphotidate, n-C12:0) (EC 3.1.1.5), encoded by S95_RS04750.
- Glycerol 3-phosphate + Myristoyl-ACP (n-C14:0ACP) → 1-tetradecanoyl-sn-glycerol 3-phosphate + acyl carrier protein in the cytosol. glycerol-3-phosphate acyltransferase (C14:0) (EC 2.3.1.15), encoded by S95_RS18665 and S95_RS12080.
- 1-tetradecanoyl-sn-glycerol 3-phosphate + Myristoyl-ACP (n-C14:0ACP) → acyl carrier protein + 1,2-ditetradecanoyl-sn-glycerol 3-phosphate in the cytosol. 1-tetradecanoyl-sn-glycerol 3-phosphate O-acyltransferase (n-C14:0) (EC 2.3.1.51), encoded by S95_RS16330.
- 1-tetradecanoyl-sn-glycerol 3-phosphate + H2O → Glycerol 3-phosphate + H+ + tetradecanoate (n-C14:0) in the cytosol. Lysophospholipase L1 (2-acylglycerophosphotidate, n-C14:0) (EC 3.1.1.5), encoded by S95_RS04750.
- Glycerol 3-phosphate + cis-tetradec-7-enoyl-[acyl-carrier protein] (n-C14:1) → 1-tetradec-7-enoyl-sn-glycerol 3-phosphate + acyl carrier protein in the cytosol. glycerol-3-phosphate acyltransferase (C14:1) (EC 2.3.1.15), encoded by S95_RS18665 and S95_RS12080.
- 1-tetradec-7-enoyl-sn-glycerol 3-phosphate + cis-tetradec-7-enoyl-[acyl-carrier protein] (n-C14:1) → acyl carrier protein + 1,2-ditetradec-7-enoyl-sn-glycerol 3-phosphate in the cytosol. 1-tetradec-7-enoyl-sn-glycerol 3-phosphate O-acyltransferase (n-C14:1) (EC 2.3.1.51), encoded by S95_RS16330.
- CTP + H+ + 1,2-ditetradec-7-enoyl-sn-glycerol 3-phosphate → CDP-1,2-ditetradec-7-enoylglycerol + Diphosphate in the cytosol. CDP-diacylglycerol synthetase (n-C14:1) (EC 2.7.7.41), encoded by S95_RS15580.
- CDP-1,2-ditetradec-7-enoylglycerol + Glycerol 3-phosphate → CMP + H+ + Phosphatidylglycerophosphate (ditetradec-7-enoyl, n-C14:1) in the cytosol. Phosphatidylglycerol synthase (n-C14:1) (EC 2.7.8.5), encoded by S95_RS18825.
- 1-tetradec-7-enoyl-sn-glycerol 3-phosphate + H2O → Glycerol 3-phosphate + H+ + tetradecenoate (n-C14:1) in the cytosol. Lysophospholipase L1 (2-acylglycerophosphotidate, n-C14:1) (EC 3.1.1.5), encoded by S95_RS04750.
- Glycerol 3-phosphate + Palmitoyl-ACP (n-C16:0ACP) → 1-hexadecanoyl-sn-glycerol 3-phosphate + acyl carrier protein in the cytosol. glycerol-3-phosphate acyltransferase (C16:0) (EC 2.3.1.15), encoded by S95_RS12080 and S95_RS18665.
- 1-hexadecanoyl-sn-glycerol 3-phosphate + Palmitoyl-CoA (n-C16:0CoA) → CoA + 1,2-dihexadecanoyl-sn-glycerol 3-phosphate in the cytosol. palmitoyl-1-acylglycerol-3-phosphate O-acyltransferase (EC 2.3.1.51), encoded by S95_RS16330.
- CTP + H+ + 1,2-dihexadecanoyl-sn-glycerol 3-phosphate → CDP-1,2-dihexadecanoylglycerol + Diphosphate in the cytosol. CDP-diacylglycerol synthetase (n-C16:0) (EC 2.7.7.41), encoded by S95_RS15580.
- CDP-1,2-dihexadecanoylglycerol + Glycerol 3-phosphate → CMP + H+ + Phosphatidylglycerophosphate (dihexadecanoyl, n-C16:0) in the cytosol. Phosphatidylglycerol synthase (n-C16:0) (EC 2.7.8.5), encoded by S95_RS18825.
- 1-hexadecanoyl-sn-glycerol 3-phosphate + Palmitoyl-ACP (n-C16:0ACP) → acyl carrier protein + 1,2-dihexadecanoyl-sn-glycerol 3-phosphate in the cytosol. 1-hexadecanoyl-sn-glycerol 3-phosphate O-acyltransferase (n-C16:0) (EC 2.3.1.51), encoded by S95_RS16330.
- 1-hexadecanoyl-sn-glycerol 3-phosphate + H2O → Glycerol 3-phosphate + H+ + Hexadecanoate (n-C16:0) in the cytosol. Lysophospholipase L1 (2-acylglycerophosphotidate, n-C16:0) (EC 3.1.1.5), encoded by S95_RS04750.
- Glycerol 3-phosphate + cis-hexadec-9-enoyl-[acyl-carrier protein] (n-C16:1) → 1-hexadec-9-enoyl-sn-glycerol 3-phosphate + acyl carrier protein in the cytosol. glycerol-3-phosphate acyltransferase (C16:1) (EC 2.3.1.15), encoded by S95_RS12080 and S95_RS18665.
- 1-hexadec-9-enoyl-sn-glycerol 3-phosphate + cis-hexadec-9-enoyl-[acyl-carrier protein] (n-C16:1) → acyl carrier protein + 1,2-dihexadec-9-enoyl-sn-glycerol 3-phosphate in the cytosol. 1-hexadec-7-enoyl-sn-glycerol 3-phosphate O-acyltransferase (n-C16:1) (EC 2.3.1.51), encoded by S95_RS16330.
- CTP + H+ + 1,2-dihexadec-9-enoyl-sn-glycerol 3-phosphate → CDP-1,2-dihexadec-9-enoylglycerol + Diphosphate in the cytosol. CDP-diacylglycerol synthetase (n-C16:1) (EC 2.7.7.41), encoded by S95_RS15580.
- CDP-1,2-dihexadec-9-enoylglycerol + Glycerol 3-phosphate → CMP + H+ + Phosphatidylglycerophosphate (dihexadec-9-enoyl, n-C16:1) in the cytosol. Phosphatidylglycerol synthase (n-C16:1) (EC 2.7.8.5), encoded by S95_RS18825.
- 1-hexadec-9-enoyl-sn-glycerol 3-phosphate + H2O → Glycerol 3-phosphate + H+ + Hexadecenoate (n-C16:1) in the cytosol. Lysophospholipase L1 (2-acylglycerophosphotidate, n-C16:1) (EC 3.1.1.5), encoded by S95_RS04750.
- Glycerol 3-phosphate + Octadecanoyl-ACP (n-C18:0ACP) → 1-octadecanoyl-sn-glycerol 3-phosphate + acyl carrier protein in the cytosol. glycerol-3-phosphate acyltransferase (C18:0) (EC 2.3.1.15), encoded by S95_RS12080 and S95_RS18665.
- 1-octadecanoyl-sn-glycerol 3-phosphate + Octadecanoyl-ACP (n-C18:0ACP) → acyl carrier protein + 1,2-dioctadecanoyl-sn-glycerol 3-phosphate in the cytosol. 1-octadecanoyl-sn-glycerol 3-phosphate O-acyltransferase (n-C18:0) (EC 2.3.1.51), encoded by S95_RS16330.
- H2O + 1,2-dioctadecanoyl-sn-glycerol 3-phosphate → 1,2-Diacyl-sn-glycerol (dioctadecanoyl, n-C18:0) + phosphate in the cytosol. Phosphatidate phosphatase (n-C18:0) (EC 3.1.3.4), no gene assigned.
- 1,2-Diacyl-sn-glycerol (dioctadecanoyl, n-C18:0) + ATP → ADP + H+ + 1,2-dioctadecanoyl-sn-glycerol 3-phosphate in the cytosol. diacylglycerol kinase (n-C18:0) (EC 2.7.1.107), encoded by S95_RS15185.
- 1-octadecanoyl-sn-glycerol 3-phosphate + H2O → Glycerol 3-phosphate + H+ + octadecanoate (n-C18:0) in the cytosol. Lysophospholipase L1 (2-acylglycerophosphotidate, n-C18:0) (EC 3.1.1.5), encoded by S95_RS04750.
- Glycerol 3-phosphate + cis-octadec-11-enoyl-[acyl-carrier protein] (n-C18:1) → 1-octadec-11-enoyl-sn-glycerol 3-phosphate + acyl carrier protein in the cytosol. glycerol-3-phosphate acyltransferase (C18:1) (EC 2.3.1.15), encoded by S95_RS18665 and S95_RS12080.
- 1-octadec-11-enoyl-sn-glycerol 3-phosphate + cis-octadec-11-enoyl-[acyl-carrier protein] (n-C18:1) → acyl carrier protein + 1,2-dioctadec-11-enoyl-sn-glycerol 3-phosphate in the cytosol. 1-octadec-7-enoyl-sn-glycerol 3-phosphate O-acyltransferase (n-C18:1) (EC 2.3.1.51), encoded by S95_RS16330.
- CTP + H+ + 1,2-dioctadec-11-enoyl-sn-glycerol 3-phosphate → CDP-1,2-dioctadec-11-enoylglycerol + Diphosphate in the cytosol. CDP-diacylglycerol synthetase (n-C18:1) (EC 2.7.7.41), encoded by S95_RS15580.
- CDP-1,2-dioctadec-11-enoylglycerol + Glycerol 3-phosphate → CMP + H+ + Phosphatidylglycerophosphate (dioctadec-11-enoyl, n-C18:1) in the cytosol. Phosphatidylglycerol synthase (n-C18:1) (EC 2.7.8.5), encoded by S95_RS18825.
- 1-octadec-11-enoyl-sn-glycerol 3-phosphate + H2O → Glycerol 3-phosphate + H+ + octadecenoate (n-C18:1) in the cytosol. Lysophospholipase L1 (2-acylglycerophosphotidate, n-C18:1) (EC 3.1.1.5), encoded by S95_RS04750.
- fa4coa,Anteiso-C15:0 CoA Anteisopentadecanoyl-CoA + Glycerol 3-phosphate + H+ → 1-anteisopentadecanoyl-sn-glycerol 3-phosphate (12-methyl-tetradecanoyl, anteiso-C15) + CoA in the cytosol. anteisopentadecanoyl-glycerol-3-phosphate O-acyltransferase (EC 2.3.1.15), encoded by S95_RS12080 and S95_RS18665.
- 1-anteisopentadecanoyl-sn-glycerol 3-phosphate (12-methyl-tetradecanoyl, anteiso-C15) + fa4coa,Anteiso-C15:0 CoA Anteisopentadecanoyl-CoA → CoA + H+ + 1,2-dianteisopentadecanoyl-sn-glycerol 3-phosphate (12-methyl-tetradecanoyl, anteiso-C15) in the cytosol. anteisopentadecanoyl-1-acylglycerol-3-phosphate O-acyltransferase (EC 2.3.1.51), encoded by S95_RS16330.
- CTP + H+ + 1,2-dianteisopentadecanoyl-sn-glycerol 3-phosphate (12-methyl-tetradecanoyl, anteiso-C15) → CDP-1,2-dianteisopentadecanoylglycerol (12-methyl-tetradecanoyl, anteiso-C15) + Diphosphate in the cytosol. anteisopentadecanoyl-phosphatidate cytidylyltransferase (EC 2.7.7.41), encoded by S95_RS15580.
- CDP-1,2-dianteisopentadecanoylglycerol (12-methyl-tetradecanoyl, anteiso-C15) + Glycerol 3-phosphate → CMP + H+ + Phosphatidylglycerophosphate (12-methyl-tetradecanoyl, anteiso-C15) in the cytosol. anteisopentadecanoyl-CDPdiacylglycerolsn-glycerol-3-phosphate 3-phosphatidyltransferase (EC 2.7.8.5), encoded by S95_RS18825.
- fa12coa,Anteiso-C17:0 CoA Anteisoheptadecanoyl-CoA + Glycerol 3-phosphate → 1-anteisoheptadecanoyl-sn-glycerol 3-phosphate (14-methyl-hexadecanoyl, anteiso-C17) + CoA in the cytosol. anteisoheptadecanoyl-glycerol-3-phosphate O-acyltransferase (EC 2.3.1.15), encoded by S95_RS12080 and S95_RS18665.
- 1-anteisoheptadecanoyl-sn-glycerol 3-phosphate (14-methyl-hexadecanoyl, anteiso-C17) + fa12coa,Anteiso-C17:0 CoA Anteisoheptadecanoyl-CoA → CoA + 1,2-dianteisoheptadecanoyl-sn-glycerol 3-phosphate (14-methyl-hexadecanoyl, anteiso-C17) in the cytosol. anteisoheptadecanoyl-1-acylglycerol-3-phosphate O-acyltransferase (EC 2.3.1.51), encoded by S95_RS16330.
- CTP + H+ + 1,2-dianteisoheptadecanoyl-sn-glycerol 3-phosphate (14-methyl-hexadecanoyl, anteiso-C17) → CDP-1,2-dianteisoheptadecanoylglycerol (14-methyl-hexadecanoyl, anteiso-C17) + Diphosphate in the cytosol. anteisoheptadecanoyl-phosphatidate cytidylyltransferase (EC 2.7.7.41), encoded by S95_RS15580.
- CDP-1,2-dianteisoheptadecanoylglycerol (14-methyl-hexadecanoyl, anteiso-C17) + Glycerol 3-phosphate → CMP + H+ + Phosphatidylglycerophosphate (14-methyl-hexadecanoyl, anteiso-C17) in the cytosol. anteisoheptadecanoyl-CDPdiacylglycerolsn-glycerol-3-phosphate 3-phosphatidyltransferase (EC 2.7.8.5), encoded by S95_RS18825.
- H2O + Phosphatidylglycerophosphate (14-methyl-hexadecanoyl, anteiso-C17) → Phosphatidylglycerol (14-methyl-hexadecanoyl, anteiso-C17) + phosphate in the cytosol. anteisoheptadecanoyl-Phosphatidylglycerophosphate phosphohydrolase (EC 3.1.3.27), no gene assigned.
- CDP-1,2-dianteisoheptadecanoylglycerol (14-methyl-hexadecanoyl, anteiso-C17) + L-serine → CMP + H+ + Phosphatidylserine (14-methyl-hexadecanoyl, anteiso-C17) in the cytosol. anteisoheptadecanoyl-CDPdiacylglycerol-serine O-phosphatidyltransferase (EC 2.7.8.8), no gene assigned.
- H+ + Phosphatidylserine (14-methyl-hexadecanoyl, anteiso-C17) → CO2 + Phosphatidylethanolamine (14-methyl-hexadecanoyl, anteiso-C17) in the cytosol. anteisoheptadecanoyl-phosphatidylserine decarboxylase (EC 4.1.1.65), no gene assigned.
- H2O + 1,2-dianteisoheptadecanoyl-sn-glycerol 3-phosphate (14-methyl-hexadecanoyl, anteiso-C17) → 1,2-Dianteisoheptadecanoyl-sn-glycerol + phosphate in the cytosol. anteisoheptadecanoyl-phosphatidic acid phosphatase (EC 3.1.3.4), no gene assigned.
- 1,2-Dianteisoheptadecanoyl-sn-glycerol + UDPglucose ⇌ H+ + Monoglucosyl-1,2 dianteisoheptadecanoylglycerol + UDP in the cytosol. anteisoheptadecanoyl-UDP-glucosyltransferase (monoglucosyl), no gene assigned.
- Monoglucosyl-1,2 dianteisoheptadecanoylglycerol + UDPglucose ⇌ Diglucosyl-1,2 dianteisoheptadecanoylglycerol + H+ + UDP in the cytosol. anteisoheptadecanoyl-UDP-glucosyltransferase (diglucosyl), no gene assigned.
- 1,2-Dianteisoheptadecanoyl-sn-glycerol + ATP → ADP + H+ + 1,2-dianteisoheptadecanoyl-sn-glycerol 3-phosphate (14-methyl-hexadecanoyl, anteiso-C17) in the cytosol. anteisoheptadecanoyl-Diacylglycerol kinase (EC 2.7.1.107), encoded by S95_RS15185.
- Glycerol 3-phosphate + H+ + fa1coa,Iso-C14:0 CoA Isotetradecanoyl-CoA → 1-isotetradecanoyl-sn-glycerol 3-phosphate (12-methyl-tridecanoyl, iso-C14) + CoA in the cytosol. isotetradecanoyl-glycerol-3-phosphate O-acyltransferase (EC 2.3.1.15), encoded by S95_RS18665 and S95_RS12080.
- 1-isotetradecanoyl-sn-glycerol 3-phosphate (12-methyl-tridecanoyl, iso-C14) + fa1coa,Iso-C14:0 CoA Isotetradecanoyl-CoA → CoA + H+ + 1,2-diisotetradecanoyl-sn-glycerol 3-phosphate (12-methyl-tridecanoyl, iso-C14) in the cytosol. isotetradecanoyl-1-acylglycerol-3-phosphate O-acyltransferase (EC 2.3.1.51), encoded by S95_RS16330.
- CTP + H+ + 1,2-diisotetradecanoyl-sn-glycerol 3-phosphate (12-methyl-tridecanoyl, iso-C14) → CDP-1,2-diisotetradecanoylglycerol (12-methyl-tridecanoyl, iso-C14) + Diphosphate in the cytosol. isotetradecanoyl-phosphatidate cytidylyltransferase (EC 2.7.7.41), encoded by S95_RS15580.
- CDP-1,2-diisotetradecanoylglycerol (12-methyl-tridecanoyl, iso-C14) + Glycerol 3-phosphate → CMP + H+ + Phosphatidylglycerophosphate (12-methyltridecanoyl, iso-C14) in the cytosol. isotetradecanoyl-CDPdiacylglycerolsn-glycerol-3-phosphate 3-phosphatidyltransferase (EC 2.7.8.5), encoded by S95_RS18825.
- Glycerol 3-phosphate + H+ + fa3coa,Iso-C15:0 CoA Isopentadecanoyl-CoA → 1-isopentadecanoyl-sn-glycerol 3-phosphate (13-methyl-tetradecanoyl, iso-C15) + CoA in the cytosol. isopentadecanoyl-glycerol-3-phosphate O-acyltransferase (EC 2.3.1.15), encoded by S95_RS12080 and S95_RS18665.
- 1-isopentadecanoyl-sn-glycerol 3-phosphate (13-methyl-tetradecanoyl, iso-C15) + fa3coa,Iso-C15:0 CoA Isopentadecanoyl-CoA → CoA + H+ + 1,2-diisopentadecanoyl-sn-glycerol 3-phosphate (13-methyl-tetradecanoyl, iso-C15) in the cytosol. isopentadecanoyl-1-acylglycerol-3-phosphate O-acyltransferase (EC 2.3.1.51), encoded by S95_RS16330.
- CTP + H+ + 1,2-diisopentadecanoyl-sn-glycerol 3-phosphate (13-methyl-tetradecanoyl, iso-C15) → CDP-1,2-diisopentadecanoylglycerol (13-methyl-tetradecanoyl, iso-C15) + Diphosphate in the cytosol. isopentadecanoyl-phosphatidate cytidylyltransferase (EC 2.7.7.41), encoded by S95_RS15580.
- CDP-1,2-diisopentadecanoylglycerol (13-methyl-tetradecanoyl, iso-C15) + Glycerol 3-phosphate → CMP + H+ + Phosphatidylglycerophosphate (13-methyltetradecanoyl, iso-C15) in the cytosol. isopentadecanoyl-CDPdiacylglycerolsn-glycerol-3-phosphate 3-phosphatidyltransferase (EC 2.7.8.5), encoded by S95_RS18825.
- Glycerol 3-phosphate + H+ + fa6coa,Iso-C16:0 CoA Isohexadecanoyl-CoA → 1-isohexadecanoyl-sn-glycerol 3-phosphate (14-methyl-pentadecanoyl, iso-C16) + CoA in the cytosol. isohexadecanoyl-glycerol-3-phosphate O-acyltransferase (EC 2.3.1.15), encoded by S95_RS12080 and S95_RS18665.
- 1-isohexadecanoyl-sn-glycerol 3-phosphate (14-methyl-pentadecanoyl, iso-C16) + fa6coa,Iso-C16:0 CoA Isohexadecanoyl-CoA → CoA + H+ + 1,2-diisohexadecanoyl-sn-glycerol 3-phosphate (14-methyl-pentadecanoyl, iso-C16) in the cytosol. isohexadecanoyl-1-acylglycerol-3-phosphate O-acyltransferase (EC 2.3.1.51), encoded by S95_RS16330.
- CTP + H+ + 1,2-diisohexadecanoyl-sn-glycerol 3-phosphate (14-methyl-pentadecanoyl, iso-C16) → CDP-1,2-diisohexadecanoylglycerol (14-methyl-pentadecanoyl, iso-C16) + Diphosphate in the cytosol. isohexadecanoyl-phosphatidate cytidylyltransferase (EC 2.7.7.41), encoded by S95_RS15580.
- CDP-1,2-diisohexadecanoylglycerol (14-methyl-pentadecanoyl, iso-C16) + Glycerol 3-phosphate → CMP + H+ + Phosphatidylglycerophosphate (14-methylpentadecanoyl, iso-C16) in the cytosol. isohexadecanoyl-CDPdiacylglycerolsn-glycerol-3-phosphate 3-phosphatidyltransferase (EC 2.7.8.5), encoded by S95_RS18825.
- Glycerol 3-phosphate + fa11coa, Iso-C17:0 CoA Isoheptadecanoyl-CoA → 1-isoheptadecanoyl-sn-glycerol 3-phosphate (15-methyl-hexadecanoyl, iso-C17) + CoA in the cytosol. isoheptadecanoyl-glycerol-3-phosphate O-acyltransferase (EC 2.3.1.15), encoded by S95_RS12080 and S95_RS18665.
- 1-isoheptadecanoyl-sn-glycerol 3-phosphate (15-methyl-hexadecanoyl, iso-C17) + fa11coa, Iso-C17:0 CoA Isoheptadecanoyl-CoA → CoA + 1,2-diisoheptadecanoyl-sn-glycerol 3-phosphate (15-methyl-hexadecanoyl, iso-C17) in the cytosol. isoheptadecanoyl-1-acylglycerol-3-phosphate O-acyltransferase (EC 2.3.1.51), encoded by S95_RS16330.
- CTP + H+ + 1,2-diisoheptadecanoyl-sn-glycerol 3-phosphate (15-methyl-hexadecanoyl, iso-C17) → CDP-1,2-diisoheptadecanoylglycerol (15-methyl-hexadecanoyl, iso-C17) + Diphosphate in the cytosol. isoheptadecanoyl-phosphatidate cytidylyltransferase (EC 2.7.7.41), encoded by S95_RS15580.
- CDP-1,2-diisoheptadecanoylglycerol (15-methyl-hexadecanoyl, iso-C17) + Glycerol 3-phosphate → CMP + H+ + Phosphatidylglycerophosphate (15-methyl-hexadecanoyl, iso-C17) in the cytosol. isoheptadecanoyl-CDPdiacylglycerolsn-glycerol-3-phosphate 3-phosphatidyltransferase (EC 2.7.8.5), encoded by S95_RS18825.
- H2O + Phosphatidylglycerophosphate (15-methyl-hexadecanoyl, iso-C17) → Phosphatidylglycerol (15-methyl-hexadecanoyl, iso-C17) + phosphate in the cytosol. isoheptadecanoyl-Phosphatidylglycerophosphate phosphohydrolase (EC 3.1.3.27), no gene assigned.
- CDP-1,2-diisoheptadecanoylglycerol (15-methyl-hexadecanoyl, iso-C17) + L-serine → CMP + H+ + Phosphatidylserine (15-methyl-hexadecanoyl, iso-C17) in the cytosol. isoheptadecanoyl-CDPdiacylglycerol-serine O-phosphatidyltransferase (EC 2.7.8.8), no gene assigned.
- H+ + Phosphatidylserine (15-methyl-hexadecanoyl, iso-C17) → CO2 + Phosphatidylethanolamine (15-methyl-hexadecanoyl, iso-C17) in the cytosol. isoheptadecanoyl-phosphatidylserine decarboxylase (EC 4.1.1.65), no gene assigned.
- H2O + 1,2-diisoheptadecanoyl-sn-glycerol 3-phosphate (15-methyl-hexadecanoyl, iso-C17) → 1,2-Diisoheptadecanoyl-sn-glycerol + phosphate in the cytosol. isoheptadecanoyl-phosphatidic acid phosphatase (EC 3.1.3.4), no gene assigned.
- 1,2-Diisoheptadecanoyl-sn-glycerol + ATP → ADP + H+ + 1,2-diisoheptadecanoyl-sn-glycerol 3-phosphate (15-methyl-hexadecanoyl, iso-C17) in the cytosol. isoheptadecanoyl-Diacylglycerol kinase (EC 2.7.1.107), encoded by S95_RS15185.
- CTP + Glycerol 3-phosphate + H+ → CDPglycerol + Diphosphate in the cytosol. glycerol-3-phosphate cytidylyltransferase (EC 2.7.7.39), encoded by S95_RS09835.
- Glycerol 3-phosphate + NAD+ ⇌ Dihydroxyacetone phosphate + H+ + NADH in the cytosol. Glycerol-3-Phosphate Dehydrogenase (NAD) (EC 1.1.1.94), encoded by S95_RS12580.
- Dihydroxyacetone phosphate + H2O → glycerone + phosphate in the cytosol. Alkaline Phosphatase (EC 3.1.3.1), encoded by S95_RS18000.
- Glycerol 3-phosphate + NADP+ → Dihydroxyacetone phosphate + H+ + NADPH in the cytosol. glycerol-3-phosphate dehydrogenase (NADP) (EC 1.1.1.94), encoded by S95_RS12580.
- Glycerol 3-phosphate + O2 → Dihydroxyacetone phosphate + Hydrogen peroxide in the cytosol. glycerol 3 phosphate oxidase (EC 1.1.3.21), encoded by S95_RS13425.
- CDP-1,2-dioctadecanoylglycerol + L-serine → CMP + H+ + phosphatidylserine (dioctadecanoyl, n-C18:0) in the cytosol. Phosphatidylserine syntase (n-C18:0) (EC 2.7.8.8), no gene assigned.
- H+ + phosphatidylserine (dioctadecanoyl, n-C18:0) → CO2 + phosphatidylethanolamine (dioctadecanoyl, n-C18:0) in the cytosol. Phosphatidylserine decarboxylase (n-C18:0) (EC 4.1.1.65), no gene assigned.
- 1,2-Diacyl-sn-glycerol (didodecanoyl, n-C12:0) + ATP → ADP + H+ + 1,2-didodecanoyl-sn-glycerol 3-phosphate in the cytosol. diacylglycerol kinase (n-C12:0) (EC 2.7.1.107), encoded by S95_RS15185.
- 1,2-Diacyl-sn-glycerol (ditetradecanoyl, n-C14:0) + ATP → ADP + H+ + 1,2-ditetradecanoyl-sn-glycerol 3-phosphate in the cytosol. diacylglycerol kinase (n-C14:0) (EC 2.7.1.107), encoded by S95_RS15185.
- 1,2-Diacyl-sn-glycerol (ditetradec-7-enoyl, n-C14:1) + ATP → ADP + H+ + 1,2-ditetradec-7-enoyl-sn-glycerol 3-phosphate in the cytosol. diacylglycerol kinase (n-C14:1) (EC 2.7.1.107), encoded by S95_RS15185.
- 1,2-Diacyl-sn-glycerol (dihexadecanoyl, n-C16:0) + ATP → ADP + H+ + 1,2-dihexadecanoyl-sn-glycerol 3-phosphate in the cytosol. diacylglycerol kinase (n-C16:0) (EC 2.7.1.107), encoded by S95_RS15185.
- 1,2-Diacyl-sn-glycerol (dihexadec-9-enoyl, n-C16:1) + ATP → ADP + H+ + 1,2-dihexadec-9-enoyl-sn-glycerol 3-phosphate in the cytosol. diacylglycerol kinase (n-C16:1) (EC 2.7.1.107), encoded by S95_RS15185.
- 1,2-Diacyl-sn-glycerol (dioctadec-11-enoyl, n-C18:1) + ATP → ADP + H+ + 1,2-dioctadec-11-enoyl-sn-glycerol 3-phosphate in the cytosol. diacylglycerol kinase (n-C18:1) (EC 2.7.1.107), encoded by S95_RS15185.
- sn-Glycero-3-phosphocholine + H2O → Choline + Glycerol 3-phosphate + H+ in the cytosol. Glycerophosphodiester Phosphodiesterase (Glycerophosphocholine) (EC 3.1.4.2, 3.1.4.46), encoded by S95_RS07855 or S95_RS14265 or S95_RS13315.
- 1,2-Dianteisopentadecanoyl-sn-glycerol + ATP → ADP + H+ + 1,2-dianteisopentadecanoyl-sn-glycerol 3-phosphate (12-methyl-tetradecanoyl, anteiso-C15) in the cytosol. anteisopentadecanoyl-Diacylglycerol kinase (EC 2.7.1.107), encoded by S95_RS15185.
- 1,2-Diisohexadecanoyl-sn-glycerol + ATP → ADP + H+ + 1,2-diisohexadecanoyl-sn-glycerol 3-phosphate (14-methyl-pentadecanoyl, iso-C16) in the cytosol. isohexadecanoyl-Diacylglycerol kinase (EC 2.7.1.107), encoded by S95_RS15185.
- 1,2-Diisopentadecanoyl-sn-glycerol + ATP → ADP + H+ + 1,2-diisopentadecanoyl-sn-glycerol 3-phosphate (13-methyl-tetradecanoyl, iso-C15) in the cytosol. isopentadecanoyl-Diacylglycerol kinase (EC 2.7.1.107), encoded by S95_RS15185.
- 1,2-Diisotetradecanoyl-sn-glycerol + ATP → ADP + H+ + 1,2-diisotetradecanoyl-sn-glycerol 3-phosphate (12-methyl-tridecanoyl, iso-C14) in the cytosol. isotetradecanoyl-Diacylglycerol kinase (EC 2.7.1.107), encoded by S95_RS15185.
- 1-Acyl-sn-glycero-3-phosphoethanolamine (n-C12:0) + H2O → laurate + sn-Glycero-3-phosphoethanolamine + H+ in the cytosol. Lysophospholipase L1 (2-acylglycerophosphoethanolamine, n-C12:0) (EC 3.1.1.5), encoded by S95_RS04750.
- sn-Glycero-3-phosphoethanolamine + H2O → Ethanolamine + Glycerol 3-phosphate + H+ in the cytosol. Glycerophosphodiester phosphodiesterase (Glycerophosphoethanolamine) (EC 3.1.4.46), encoded by S95_RS13315 or S95_RS14265 or S95_RS07855.
- 1-Acyl-sn-glycero-3-phosphoethanolamine (n-C14:0) + H2O → sn-Glycero-3-phosphoethanolamine + H+ + tetradecanoate (n-C14:0) in the cytosol. Lysophospholipase L1 (2-acylglycerophosphoethanolamine, n-C14:0) (EC 3.1.1.5), encoded by S95_RS04750.
- 1-Acyl-sn-glycero-3-phosphoethanolamine (n-C14:1) + H2O → sn-Glycero-3-phosphoethanolamine + H+ + tetradecenoate (n-C14:1) in the cytosol. Lysophospholipase L1 (2-acylglycerophosphoethanolamine, n-C14:1) (EC 3.1.1.5), encoded by S95_RS04750.
- 1-Acyl-sn-glycero-3-phosphoethanolamine (n-C16:0) + H2O → sn-Glycero-3-phosphoethanolamine + H+ + Hexadecanoate (n-C16:0) in the cytosol. Lysophospholipase L1 (2-acylglycerophosphoethanolamine, n-C16:0) (EC 3.1.1.5), encoded by S95_RS04750.
- 1-Acyl-sn-glycero-3-phosphoethanolamine (n-C16:1) + H2O → sn-Glycero-3-phosphoethanolamine + H+ + Hexadecenoate (n-C16:1) in the cytosol. Lysophospholipase L1 (2-acylglycerophosphoethanolamine, n-C16:1) (EC 3.1.1.5), encoded by S95_RS04750.
- 1-Acyl-sn-glycero-3-phosphoethanolamine (n-C18:0) + H2O → sn-Glycero-3-phosphoethanolamine + H+ + octadecanoate (n-C18:0) in the cytosol. Lysophospholipase L1 (2-acylglycerophosphoethanolamine, n-C18:0) (EC 3.1.1.5), encoded by S95_RS04750.
- 1-Acyl-sn-glycero-3-phosphoethanolamine (n-C18:1) + H2O → sn-Glycero-3-phosphoethanolamine + H+ + octadecenoate (n-C18:1) in the cytosol. Lysophospholipase L1 (2-acylglycerophosphoethanolamine, n-C18:1) (EC 3.1.1.5), encoded by S95_RS04750.
- 1-Acyl-sn-glycero-3-phosphoglycerol (n-C12:0) + H2O → laurate + Glycerophosphoglycerol + H+ in the cytosol. Lysophospholipase L1 (2-acylglycerophosphoglycerol, n-C12:0) (EC 3.1.1.5), encoded by S95_RS04750.
- Glycerophosphoglycerol + H2O → Glycerol 3-phosphate + Glycerol + H+ in the cytosol. Glycerophosphodiester phosphodiesterase (Glycerophosphoglycerol) (EC 3.1.4.46), encoded by S95_RS14265 or S95_RS13315 or S95_RS07855.
- 1-Acyl-sn-glycero-3-phosphoglycerol (n-C14:0) + H2O → Glycerophosphoglycerol + H+ + tetradecanoate (n-C14:0) in the cytosol. Lysophospholipase L1 (2-acylglycerophosphoglycerol, n-C14:0) (EC 3.1.1.5), encoded by S95_RS04750.
- 1-Acyl-sn-glycero-3-phosphoglycerol (n-C14:1) + H2O → Glycerophosphoglycerol + H+ + tetradecenoate (n-C14:1) in the cytosol. Lysophospholipase L1 (2-acylglycerophosphoglycerol, n-C14:1) (EC 3.1.1.5), encoded by S95_RS04750.
- 1-Acyl-sn-glycero-3-phosphoglycerol (n-C16:0) + H2O → Glycerophosphoglycerol + H+ + Hexadecanoate (n-C16:0) in the cytosol. Lysophospholipase L1 (2-acylglycerophosphoglycerol, n-C16:0) (EC 3.1.1.5), encoded by S95_RS04750.
- 1-Acyl-sn-glycero-3-phosphoglycerol (n-C16:1) + H2O → Glycerophosphoglycerol + H+ + Hexadecenoate (n-C16:1) in the cytosol. Lysophospholipase L1 (2-acylglycerophosphoglycerol, n-C16:1) (EC 3.1.1.5), encoded by S95_RS04750.
- 1-Acyl-sn-glycero-3-phosphoglycerol (n-C18:0) + H2O → Glycerophosphoglycerol + H+ + octadecanoate (n-C18:0) in the cytosol. Lysophospholipase L1 (2-acylglycerophosphoglycerol, n-C18:0) (EC 3.1.1.5), encoded by S95_RS04750.
- 1-Acyl-sn-glycero-3-phosphoglycerol (n-C18:1) + H2O → Glycerophosphoglycerol + H+ + octadecenoate (n-C18:1) in the cytosol. Lysophospholipase L1 (2-acylglycerophosphoglycerol, n-C18:1) (EC 3.1.1.5), encoded by S95_RS04750.
- 2-dodecanoyl-sn-glycerol 3-phosphate + H2O → laurate + Glycerol 3-phosphate + 2 H+ in the cytosol. Lysophospholipase L2 (2-acylglycerophosphotidate, n-C12:0) (EC 3.1.1.5), encoded by S95_RS04750.
- 2-tetradecanoyl-sn-glycerol 3-phosphate + H2O → Glycerol 3-phosphate + 2 H+ + tetradecanoate (n-C14:0) in the cytosol. Lysophospholipase L2 (2-acylglycerophosphotidate, n-C14:0) (EC 3.1.1.5), encoded by S95_RS04750.
- 2-tetradec-7-enoyl-sn-glycerol 3-phosphate + H2O → Glycerol 3-phosphate + 2 H+ + tetradecenoate (n-C14:1) in the cytosol. Lysophospholipase L2 (2-acylglycerophosphotidate, n-C14:1) (EC 3.1.1.5), encoded by S95_RS04750.
- 2-hexadecanoyl-sn-glycerol 3-phosphate + H2O → Glycerol 3-phosphate + 2 H+ + Hexadecanoate (n-C16:0) in the cytosol. Lysophospholipase L2 (2-acylglycerophosphotidate, n-C16:0) (EC 3.1.1.5), encoded by S95_RS04750.
- 2-hexadec-9-enoyl-sn-glycerol 3-phosphate + H2O → Glycerol 3-phosphate + 2 H+ + Hexadecenoate (n-C16:1) in the cytosol. Lysophospholipase L2 (2-acylglycerophosphotidate, n-C16:1) (EC 3.1.1.5), encoded by S95_RS04750.
- 2-octadecanoyl-sn-glycerol 3-phosphate + H2O → Glycerol 3-phosphate + 2 H+ + octadecanoate (n-C18:0) in the cytosol. Lysophospholipase L2 (2-acylglycerophosphotidate, n-C18:0) (EC 3.1.1.5), encoded by S95_RS04750.
- 2-octadec-11-enoyl-sn-glycerol 3-phosphate + H2O → Glycerol 3-phosphate + 2 H+ + octadecenoate (n-C18:1) in the cytosol. Lysophospholipase L2 (2-acylglycerophosphotidate, n-C18:1) (EC 3.1.1.5), encoded by S95_RS04750.
- 2-Acyl-sn-glycero-3-phosphoethanolamine (n-C12:0) + H2O → laurate + sn-Glycero-3-phosphoethanolamine + H+ in the cytosol. Lysophospholipase L2 (2-acylglycerophosphoethanolamine, n-C12:0) (EC 3.1.1.5), encoded by S95_RS04750.
- 2-Acyl-sn-glycero-3-phosphoethanolamine (n-C14:0) + H2O → sn-Glycero-3-phosphoethanolamine + H+ + tetradecanoate (n-C14:0) in the cytosol. Lysophospholipase L2 (2-acylglycerophosphoethanolamine, n-C14:0) (EC 3.1.1.5), encoded by S95_RS04750.
- 2-Acyl-sn-glycero-3-phosphoethanolamine (n-C14:1) + H2O → sn-Glycero-3-phosphoethanolamine + H+ + tetradecenoate (n-C14:1) in the cytosol. Lysophospholipase L2 (2-acylglycerophosphoethanolamine, n-C14:1) (EC 3.1.1.5), encoded by S95_RS04750.
- 2-Acyl-sn-glycero-3-phosphoethanolamine (n-C16:0) + H2O → sn-Glycero-3-phosphoethanolamine + H+ + Hexadecanoate (n-C16:0) in the cytosol. Lysophospholipase L2 (2-acylglycerophosphoethanolamine, n-C16:0) (EC 3.1.1.5), encoded by S95_RS04750.
- 2-Acyl-sn-glycero-3-phosphoethanolamine (n-C16:1) + H2O → sn-Glycero-3-phosphoethanolamine + H+ + Hexadecenoate (n-C16:1) in the cytosol. Lysophospholipase L2 (2-acylglycerophosphoethanolamine, n-C16:1) (EC 3.1.1.5), encoded by S95_RS04750.
- 2-Acyl-sn-glycero-3-phosphoethanolamine (n-C18:0) + H2O → sn-Glycero-3-phosphoethanolamine + H+ + octadecanoate (n-C18:0) in the cytosol. Lysophospholipase L2 (2-acylglycerophosphoethanolamine, n-C18:0) (EC 3.1.1.5), encoded by S95_RS04750.
- 2-Acyl-sn-glycero-3-phosphoethanolamine (n-C18:1) + H2O → sn-Glycero-3-phosphoethanolamine + H+ + octadecenoate (n-C18:1) in the cytosol. Lysophospholipase L2 (2-acylglycerophosphoethanolamine, n-C18:1) (EC 3.1.1.5), encoded by S95_RS04750.
- 2-Acyl-sn-glycero-3-phosphoglycerol (n-C12:0) + H2O → laurate + Glycerophosphoglycerol + H+ in the cytosol. Lysophospholipase L2 (2-acylglycerophosphoglycerol, n-C12:0) (EC 3.1.1.5), encoded by S95_RS04750.
- 2-Acyl-sn-glycero-3-phosphoglycerol (n-C14:0) + H2O → Glycerophosphoglycerol + H+ + tetradecanoate (n-C14:0) in the cytosol. Lysophospholipase L2 (2-acylglycerophosphoglycerol, n-C14:0) (EC 3.1.1.5), encoded by S95_RS04750.
- 2-Acyl-sn-glycero-3-phosphoglycerol (n-C14:1) + H2O → Glycerophosphoglycerol + H+ + tetradecenoate (n-C14:1) in the cytosol. Lysophospholipase L2 (2-acylglycerophosphoglycerol, n-C14:1) (EC 3.1.1.5), encoded by S95_RS04750.
- 2-Acyl-sn-glycero-3-phosphoglycerol (n-C16:0) + H2O → Glycerophosphoglycerol + H+ + Hexadecanoate (n-C16:0) in the cytosol. Lysophospholipase L2 (2-acylglycerophosphoglycerol, n-C16:0) (EC 3.1.1.5), encoded by S95_RS04750.
- 2-Acyl-sn-glycero-3-phosphoglycerol (n-C16:1) + H2O → Glycerophosphoglycerol + H+ + Hexadecenoate (n-C16:1) in the cytosol. Lysophospholipase L2 (2-acylglycerophosphoglycerol, n-C16:1) (EC 3.1.1.5), encoded by S95_RS04750.
- 2-Acyl-sn-glycero-3-phosphoglycerol (n-C18:0) + H2O → Glycerophosphoglycerol + H+ + octadecanoate (n-C18:0) in the cytosol. Lysophospholipase L2 (2-acylglycerophosphoglycerol, n-C18:0) (EC 3.1.1.5), encoded by S95_RS04750.
- 2-Acyl-sn-glycero-3-phosphoglycerol (n-C18:1) + H2O → Glycerophosphoglycerol + H+ + octadecenoate (n-C18:1) in the cytosol. Lysophospholipase L2 (2-acylglycerophosphoglycerol, n-C18:1) (EC 3.1.1.5), encoded by S95_RS04750.

Genes: S95_RS17225, S95_RS16330, S95_RS18000, S95_RS07150, S95_RS11925, S95_RS15185, S95_RS15580, S95_RS18665, S95_RS12080, S95_RS09835, S95_RS12580, S95_RS13425, S95_RS10730, S95_RS08385, S95_RS18800, S95_RS13430, S95_RS07855, S95_RS14265, S95_RS13315, S95_RS04750, S95_RS18825

Subsystem: Glycerophospholipid metabolism